One subsystem of AGORA2 Aeromonas hydrophila 259, a genome-scale metabolic model of Aeromonas hydrophila 259, version 2.01: 13 reactions and 16 genes.

1. adenylsuccinate lyase, EC 4.3.2.2
   N6-(1,2-Dicarboxyethyl)-AMP ⇌ AMP + Fumarate  (cytosol)
   Genes: (F882_RS0112590 or WP_010634594.1) or (F882_RS0112590 or WP_010634594.1)

2. adenylosuccinate lyase, EC 4.3.2.2
   (S)-2-[5-Amino-1-(5-phospho-D-ribosyl)imidazole-4-carboxamido]succinate ⇌ 5-Amino-1-(5-Phospho-D-ribosyl)imidazole-4-carboxamide + Fumarate  (cytosol)
   Genes: (F882_RS0112590 or WP_010634594.1) or (WP_010634594.1 or F882_RS0112590)

3. Phosphoribosylaminoimidazolecarboxamide Formyltransferase, EC 2.1.2.3
   10-Formyltetrahydrofolate + 5-Amino-1-(5-Phospho-D-ribosyl)imidazole-4-carboxamide ⇌ 5-Formamido-1-(5-phospho-D-ribosyl)imidazole-4-carboxamide + 5,6,7,8-Tetrahydrofolate  (cytosol)
   Genes: 1268079.3.3409_12.peg

4. IMP Cyclohydrolase, EC 2.1.2.3, 3.5.4.10
   Water + IMP ⇌ 5-Formamido-1-(5-phospho-D-ribosyl)imidazole-4-carboxamide  (cytosol)
   Genes: 1268079.3.3409_12.peg

5. Glutamine Phosphoribosyldiphosphate Amidotransferase, EC 2.4.2.14
   L-glutamine + Water + 5-Phospho-alpha-D-ribose 1-diphosphate → L-glutamate + Diphosphate + 5-Phospho-beta-D-ribosylamine  (cytosol)
   Genes: 1268079.3.2907.peg

6. phosphoribosylglycinamide synthetase, EC 6.3.4.13
   ATP + Glycine + 5-Phospho-beta-D-ribosylamine → ADP + N1-(5-Phospho-D-ribosyl)glycinamide + proton + hydrogenphosphate  (cytosol)
   Genes: 1268079.3.3408.peg

7. phosphoribosylglycinamide formyltransferase, irreversible, EC 2.1.2.2
   10-Formyltetrahydrofolate + N1-(5-Phospho-D-ribosyl)glycinamide → N2-Formyl-N1-(5-phospho-D-ribosyl)glycinamide + proton + 5,6,7,8-Tetrahydrofolate  (cytosol)
   Genes: 1268079.3.1747_4.peg or 1268079.3.293_3.peg

8. Phosphoribosylformylglycinamidine Synthase, EC 6.3.5.3
   ATP + N2-Formyl-N1-(5-phospho-D-ribosyl)glycinamide + L-glutamine + Water → ADP + 2-(Formamido)-N1-(5-phospho-D-ribosyl)acetamidine + L-glutamate + proton + hydrogenphosphate  (cytosol)
   Genes: 1268079.3.1315_5_6.peg or 1268079.3.1315_5_6.peg

9. phosphoribosylaminoimidazole synthase, EC 6.3.3.1
   ATP + 2-(Formamido)-N1-(5-phospho-D-ribosyl)acetamidine → ADP + 5-amino-1-(5-phospho-D-ribosyl)imidazole + 2 proton + hydrogenphosphate  (cytosol)
   Genes: 1268079.3.294_8.peg

10. Phosphoribosylaminoimidazole carboxylase, EC 4.1.1.21
   5-amino-1-(5-phospho-D-ribosyl)imidazole + ATP + Bicarbonate → 5-amino-1-(5-phospho-D-ribosyl)imidazole-4-carboxylate + ADP + proton + hydrogenphosphate  (cytosol)
   Genes: 1268079.3.2355_22.peg or 1268079.3.2356_9.peg or 1268079.3.2593_22.peg

11. phosphoribosylaminoimidazolesuccinocarboxamide synthase, EC 6.3.2.6
   5-amino-1-(5-phospho-D-ribosyl)imidazole-4-carboxylate + L-aspartate + ATP → (S)-2-[5-Amino-1-(5-phospho-D-ribosyl)imidazole-4-carboxamido]succinate + ADP + proton + hydrogenphosphate  (cytosol)
   Genes: 1268079.3.957_10.peg

12. GAR transformylase-T, EC 2.1.2.-
   ATP + Formate + N1-(5-Phospho-D-ribosyl)glycinamide → ADP + N2-Formyl-N1-(5-phospho-D-ribosyl)glycinamide + proton + hydrogenphosphate  (cytosol)
   Genes: WP_017784781.1 or F882_RS0108860

13. Insosine Kinase, EC 2.7.1.73
   ATP + Inosine → ADP + proton + IMP  (cytosol)
   Genes: F882_RS0108185

Subsystem: Purine synthesis